Retinol metabolism in Klebsiella pneumoniae subsp. pneumoniae (strain HS11286)
Subsystem of Path2Models BMID000000141062, a genome-scale metabolic model of Klebsiella pneumoniae subsp. pneumoniae (strain HS11286). It holds 2 reactions and 2 genes.
The model assigns no subsystems; reactions are grouped by the KEGG pathway of their KEGG reaction, so a group may be only a fragment of its pathway. Arrows are two-way because the pipeline did not curate directions.

reaction | equation | compartment | EC | gene rule | PMID
MNXR4592_i: retinol:NAD+ oxidoreductase | H(+) + NADH(2-) + retinal <-> all-trans-retinol + NAD(+) | intracellular | 1.1.1.1, 1.1.1.105 | KPHS_28230 or KPHS_29300 | -
MNXR4593_i: retinol: NADP+ oxidoreductase | H(+) + retinal + NADPH <-> all-trans-retinol + NADP(+) | intracellular | 1.1.1.-, 1.1.1.105, 1.1.1.300 | KPHS_28230 or KPHS_29300 | -

Genes: KPHS_28230, KPHS_29300